A KEGG organism pathway
Organism: Streptococcus agalactiae ILRI112 (Prokaryotes > Bacteria > Bacilli > Streptococcus)
Derived from the reference map by orthology, which does not show that the pathway is active here.

Interactions and regulation (reference wiring, genes placed by orthology):
- Key: -> activation, -| inhibition, => induced expression, =| repressed expression, --- binding, -+- dissociation, ..> indirect effect, -/- lost interaction, ... state change.
- SAIL_18510 [dltD] --- SAIL_18530 [dltB]
- SAIL_18520 [dltC] --- D-Alanine

Genes:
- SAIL_8070: sensor protein [K07643; EC 2.7.13.3]
- SAIL_21720: Serine protease, DegP/HtrA, do-like [K04771; EC 3.4.21.107]
- SAIL_15880: Peptidyl-prolyl cis-trans isomerase [K03767; EC 5.2.1.8]
- SAIL_18540: D-alanine--poly(phosphoribitol) ligase subunit 1 [K03367; EC 6.1.1.13]
- SAIL_18530: D-alanyl transfer protein DltB [K03739]
- SAIL_18520: D-alanine--poly(phosphoribitol) ligase subunit 2 [K14188; EC 6.1.1.13]
- SAIL_18510: Poly(glycerophosphate chain) D-alanine transfer protein DltD [K03740]
- SAIL_21250: membrane protein, putative [K14205; EC 2.3.2.3]
- SAIL_21260: membrane protein, putative [K14205; EC 2.3.2.3]

Name of this pathway: Cationic antimicrobial peptide (CAMP) resistance - Streptococcus agalactiae ILRI112
KEGG pathway sagr01503
Class: Human Diseases > Drug resistance: antimicrobial

Cationic antimicrobial peptides (CAMPs) play an important role in host defense against microbial infection and are key components of the innate immune response. These are found among all classes of life ranging from prokaryotes to humans. In addition to the natural peptides, thousands of synthetic variants have been produced. CAMPs weaken the integrity of the bacterial inner and outer membranes and subsequently kill bacterial cells. On the other hand, bacteria have developed a number of mechanisms against CAMPs. These resistance mechanisms include decreased affinity to CAMPs by substitution of anionic cell surface constituents with cationic molecules; biosynthesis and crosslinking of cell envelope components; external trapping mechanisms that bind or neutralize the CAMPs by direct secretion of proteins, or the release of CAMPs binding molecules from the host cell surface; membrane efflux pumps; and production of peptidases.
